Anaplerotic Reactions in an organism or community that the file does not name
Subsystem of A_ory_gurobi (Anna-cell/mimeco), a genome-scale metabolic model of an organism or community that the file does not name. It holds 4 reactions and 4 genes.
The model file names no subsystems; reactions are grouped by the subsystem or pathway that their identifiers have in BiGG, VMH, KEGG or MetaCyc, so a group may be only a fragment of its pathway.

1. Malic enzyme (NADP), EC 1.1.1.40
   L-Malate + NADP+ → CO2 + NADPH + Pyruvate  (cytosol)
   Genes: WP_063353292.1

2. Inorganic diphosphatase, EC 3.6.1.1
   H2O + Diphosphate → H+ + 2 Phosphate  (cytosol)
   Genes: WP_006116780.1 or WP_238331309.1

3. Inorganic triphosphatase, EC 3.6.1.25
   H2O + Inorganic triphosphate → H+ + Phosphate + Diphosphate  (cytosol)
   Genes: WP_238331309.1

4. Phosphoenolpyruvate carboxylase, EC 4.1.1.31
   CO2 + H2O + Phosphoenolpyruvate → H+ + Oxaloacetate + Phosphate  (cytosol)
   Genes: WP_089179235.1